A KEGG organism pathway
Organism: Sphingobacterium sp. B29 (Prokaryotes > Bacteria > Bacteroidota > Sphingobacterium)
Derived from the reference map by orthology, which does not show that the pathway is active here.

Genes:
* BV902_03630: chaperonin GroL [K04077; EC 5.6.1.7]

Name of this pathway: Integrated stress response (ISR) signaling pathway - Sphingobacterium sp. B29
KEGG pathway sphn04156
Class: Cellular Processes > Cell growth and death
